Reactions with no subsystem in Gardnerella vaginalis AMD
Subsystem of 682147.3 (emmamglass/bacterialvaginosis_interactions), a genome-scale metabolic model of Gardnerella vaginalis AMD. It holds 90 reactions and 40 genes.
Identifiers like gva:HMPREF0424_0640 are KEGG genes, often of other species, which seem to stand in for this genome's matching genes.

1. O3-Acetyl-L-serine acetate-lyase (adding hydrogen sulfide) (rxn33241_c), EC 2.5.1.47, 2.5.1.49
   H2S2O3 + O-Acetyl-L-serine + trdrd ⇌ Acetate + Sulfite + L-Cysteine + trdox + H+  (cytosol)
   Genes: gva:HMPREF0424_0640 or pfla:Pflav_073950 or gvg:HMPREF0421_21031

2. Citrate Oxaloacetate-Lyase (Forming Acetate From The Pro-S Carboxymethyl Group Of Citrate) (rxn00265_c), EC 4.1.3.6
   Citrate ⇌ Acetate + Oxaloacetate  (cytosol)

3. Hydrogen Sulfide Nadp Oxidoreductase (rxn31408_c)
   3 H2O + NADP + H2S ⇌ NADPH + 5 H+ + Sulfite  (cytosol)

4. Protein biosynthesis (protein_rxn)
   0.05 L-Histidine + 0.5 L-Alanine + 0.25 L-Arginine + 0.5 L-Asparagine + 0.5 L-Aspartate + 0.05 L-Cysteine + 0.25 L-Glutamine + 0.5 L-Glutamate + 0.5 Glycine + 0.5 L-Isoleucine + 0.5 L-Leucine + 0.5 L-Lysine + 0.25 L-Methionine + 0.5 L-Phenylalanine + 0.25 L-Proline + 0.5 L-Serine + 0.5 L-Threonine + 0.05 L-Tryptophan + 0.25 L-Tyrosine + 0.5 L-Valine + H2O + 20 ATP → Protein biosynthesis + 20 ADP + 20 Phosphate  (cytosol)

5. Biomass Reaction (biomass_GmPos)
   0.4 Protein biosynthesis + 0.15 RNA transcription + 0.05 DNA replication + 0.05 Lipid + 0.2 Cell Wall polymer + 0.2 Cofactor Pool + 20 H2O + 20 ATP → Biomass + 20 ADP + 20 Phosphate  (cytosol)

6. biotin synthase (ala-L producing) (rxn10089_c)
   L-Cysteine + Dethiobiotin → L-Alanine + 2 H+ + BIOT  (cytosol)

7. N-Acetylmuramoyl-Ala amidohydrolase (rxn02875_c), EC 3.5.1.28
   N-Acetylmuramoyl-Ala + H2O ⇌ N-Acetyl-D-muramoate + L-Alanine  (cytosol)
   Genes: aur:HMPREF9243_1865 or cth:Cthe_0605 or lagl:BEN83_03485

8. aminopeptidase (ala-gln) (rxn30241_c)
   L-ala-L-gln + H2O ⇌ L-Alanine + L-Glutamine  (cytosol)

9. aminopeptidase (ala-leu) (rxn30240_c)
   L-ala-L-leu + H2O ⇌ L-Alanine + L-Leucine  (cytosol)

10. aminopeptidase (met-ala) (rxn30247_c)
   L-met-L-ala + H2O ⇌ L-Alanine + L-Methionine  (cytosol)

11. aminopeptidase (ala-his) (rxn30239_c)
   L-ala-L-his + H2O ⇌ L-Alanine + L-Histidine  (cytosol)

12. para-aminobenzoate synthetase component II (rxn11258_c)
   L-Glutamine + Chorismate → Pyruvate + L-Glutamate + H+ + ABEE  (cytosol)

13. (S)-2-Acetolactate pyruvate-lyase (carboxylating) (rxn34626_c), EC 2.2.1.6
   2-Hydroxyethyl-ThPP + Pyruvate ⇌ TPP + (2S)-2-hydroxy-2-methyl-3-oxobutanoate  (cytosol)
   Genes: gva:HMPREF0424_1043

14. (S)-2-Aceto-2-hydroxybutanoate pyruvate-lyase (carboxylating) (rxn31792_c), EC 2.2.1.6
   2-Oxobutyrate + 2-Hydroxyethyl-ThPP ⇌ 2-Aceto-2-hydroxybutanoate + TPP  (cytosol)
   Genes: gva:HMPREF0424_1043

15. 2-Acetolactate pyruvate-lyase (carboxylating) (rxn33391_c), EC 2.2.1.6
   Pyruvate + 2-Hydroxyethyl-ThPP ⇌ TPP + ALCTT  (cytosol)
   Genes: gva:HMPREF0424_1043

16. Cofactor Pool (cofactor_rxn)
   0.005 Fe2+ + 0.005 BIOT + 0.005 PAN + 0.005 Pyridoxol + 0.005 Folate + 0.005 Nicotinamide + 0.005 ABEE + 0.005 Riboflavin + 0.005 Thiamin + 0.005 Co2+ + 0.005 Mn2+ + 0.005 Mg + 0.005 Na+ + 0.005 Ca2+ + 0.005 K+ + 0.005 Cl- + 0.005 Acetyl-CoA + 0.0005 CoA + 0.0005 FAD + 0.005 NAD + 0.005 NADH + 0.005 NADP + 0.005 NADPH + 0.005 ATP + 0.005 ADP + 0.5 Phosphate + 0.005 PPi + 0.005 GTP + 0.005 GDP → Cofactor Pool  (cytosol)

17. ATP:adenylylsulfate 3'-phosphotransferase (rxn03372_c), EC 2.7.1.25
   Adenylylselenate + ATP ⇌ 3'-Phosphoadenylylselenate + ADP + H+  (cytosol)
   Genes: abq:ABAZ39_06030 or gak:X907_0578 or rpe:RPE_1761 or azt:TSH58p_03810 or pmob:HG718_01310

18. Pled (rxn26310_c), EC 2.7.7.65
   2 GTP ⇌ cdiGMP + 2 PPi + 2 H+  (cytosol)
   Genes: mbu:Mbur_1899 or bmx:BMS_2753 or gba:J421_2715 or cpaf:C6V80_04745 or pcay:FRD00_28285

19. CTP:tRNA cytidylyltransferase (rxn16221_c), EC 2.7.7.72
   tRNA with a 3' cytidine + CTP ⇌ tRNA with a 3' CC + PPi + H+  (cytosol)
   Genes: chu:CHU_2535

20. ATP:tRNA adenylyltransferase (rxn16223_c), EC 2.7.7.72
   tRNA with a 3' CC + ATP ⇌ tRNA with a 3' CCA end + PPi + H+  (cytosol)
   Genes: chu:CHU_2535

21. Atp:L-Selenomethione S-Adenosyltransferase (rxn03264_c), EC 2.5.1.6
   Selenomethionine + H2O + ATP ⇌ Se-Adenosylselenomethionine + Phosphate + PPi + H+  (cytosol)
   Genes: geq:CG018_04705 or gva:HMPREF0424_0913

22. ATP:N-acetyl-D-glucosamine 1-phosphotransferase (rxn15882_c), EC 2.7.1.162
   N-Acetyl-beta-D-glucosamine + ATP ⇌ 2-acetamido-2-deoxy-1-O-phosphonato-alpha-D-glucopyranose + ADP + H+  (cytosol)
   Genes: mro:MROS_1678

23. Os03g0599800 protein (rxn21936_c), EC 5.4.99.30
   UDP-L-arabinofuranose ⇌ UDP-L-arabinose  (cytosol)
   Genes: lacy:A4V08_23345 or gva:HMPREF0424_1179

24. Fructokinase (rxn33497_c), EC 2.7.1.1, 2.7.1.4
   ATP + D-Fructose ⇌ ADP + H+ + D-fructose-6-phosphate  (cytosol)
   Genes: gva:HMPREF0424_0462

25. tRNA-guanine:queuine tRNA-ribosyltransferase (rxn06485_c), EC 2.4.2.29
   Base Q + tRNA guanine ⇌ tRNA queuine + Guanine  (cytosol)
   Genes: gva:HMPREF0424_1343

26. Alpha-Amylase, Amy3, Putative / 1,4-Alpha-D-Glucan Glucanohydrolase, Putative (rxn31228_c), EC 3.2.1.1
   Starch ⇌ Dextrin  (cytosol)
   Genes: gva:HMPREF0424_0609 or gva:HMPREF0424_1294

27. Monocarboxylic acid amide amidohydrolase (rxn06522_c), EC 3.5.1.4
   Monocarboxylic acid amide + H2O ⇌ Carboxylic acid + NH3  (cytosol)
   Genes: vei:Veis_0353 or lagg:B0E33_10030

28. biotin carboxylase (rxn34708_c), EC 6.3.4.14
   Holo-[carboxylase] + ATP + H2CO3 ⇌ Carboxybiotin-carboxyl-carrier protein + ADP + Phosphate + H+  (cytosol)
   Genes: gva:HMPREF0424_1199

29. dTDPglucose 4-epimerase (rxn32605_c), EC 5.1.3.2
   dTDPglucose ⇌ dTDP-galactose  (cytosol)
   Genes: gva:HMPREF0424_1119

30. R05617_c (rxn31476_c)
   14 Farnesylfarnesylgeraniol + 37 1-4-Dihydroxy-2-naphthoate ⇌ 47 2dmmq7 + 27 CO2 + 14 PPi + 135 H+  (cytosol)
   Genes: gva:HMPREF0424_0615

31. Glucose 6-Phosphate Dehydrogenase (G6P-A) (rxn35355_c), EC 1.1.1.49
   NADP + 6-O-phosphonato-alpha-D-glucopyranose ⇌ NADPH + H+ + 6-phospho-D-glucono-1-5-lactone  (cytosol)
   Genes: gva:HMPREF0424_0185

32. diacylglycerol kinase (n-C16:0) (rxn34879_c), EC 2.7.1.107
   1,2-Diacyl-sn-glycerol dihexadecanoyl + ATP ⇌ 1,2-dihexadecanoyl-sn-glycerol 3-phosphate + ADP  (cytosol)

33. CDP-Diacylglycerol pyrophostatase (n-C16:0) (rxn08202_c), EC 3.6.1.26
   CDP-1,2-dihexadecanoylglycerol + H2O ⇌ CMP + H+ + 1,2-dihexadecanoyl-sn-glycerol 3-phosphate  (cytosol)

34. palmitoyl-1-acylglycerol-3-phosphate O-acyltransferase (rxn10211_c), EC 2.3.1.51
   1-hexadecanoyl-sn-glycerol 3-phosphate + Palmitoyl-CoA ⇌ CoA + 1,2-dihexadecanoyl-sn-glycerol 3-phosphate  (cytosol)

35. protoporphyrinogen oxidase anaerobic (rxn13893_c)
   ProtoporphyrinogenIX ⇌ 6 H+ + Protoporphyrin  (cytosol)

36. Protoporphyrinogen oxidase (rxn28460_c), EC 1.3.3.4
   3 O2 + 6 H+ + ProtoporphyrinogenIX ⇌ 6 H2O + Protoporphyrin  (cytosol)

37. diacylglycerol kinase (n-C14:0) (rxn08295_c), EC 2.7.1.107
   1,2-Diacyl-sn-glycerol ditetradecanoyl + ATP ⇌ 1,2-ditetradecanoyl-sn-glycerol 3-phosphate + ADP  (cytosol)

38. 1-tetradecanoyl-sn-glycerol 3-phosphate O-acyltransferase (n-C14:0) (rxn08084_c), EC 2.3.1.51
   1-tetradecanoyl-sn-glycerol 3-phosphate + H+ + Myristoyl-ACP ⇌ 1,2-ditetradecanoyl-sn-glycerol 3-phosphate + ACP  (cytosol)

39. glycerol-3-phosphate acyltransferase (C14:0) (rxn08547_c), EC 2.3.1.15
   Glycerol-3-phosphate + Myristoyl-ACP ⇌ 1-tetradecanoyl-sn-glycerol 3-phosphate + ACP  (cytosol)

40. CDP-Diacylglycerol pyrophostatase (n-C14:0) (rxn08200_c), EC 3.6.1.26
   CDP-1,2-ditetradecanoylglycerol + H2O ⇌ CMP + H+ + 1,2-ditetradecanoyl-sn-glycerol 3-phosphate  (cytosol)

41. UDP-N-acetylmuramate:L-alanyl-gamma-D-glutamyl-meso-diaminopimelate-D-alanine ligase (rxn09360_c)
   L-alanine-D-glutamate-meso-2,6-diaminoheptanedioate-D-alanine + ATP + UDP-MurNAc ⇌ UDP-N-acetylmuramoyl-L-alanyl-D-gamma-glutamyl-meso-2,6-diaminopimelate-D-alanine + ADP + Phosphate + H+  (cytosol)

42. UDP-N-acetylmuramoyl-L-alanyl-D-gamma-glutamyl-meso-2,6-diaminopimelate-D-alanine L,D-carboxypeptidase (rxn09359_c)
   UDP-N-acetylmuramoyl-L-alanyl-D-gamma-glutamyl-meso-2,6-diaminopimelate-D-alanine + H2O ⇌ D-Alanine + UDP-N-acetylmuramoyl-L-alanyl-D-gamma-glutamyl-meso-2-6-diaminopimelate  (cytosol)

43. Sodium Pump (rxn18910_c), EC 3.6.3.9, 7.2.2.l
   H2O [extracellular] + ATP [cytosol] + 2 K+ [extracellular] + 3 Na+ [extracellular] ⇌ 2 K+ [cytosol] + ADP [cytosol] + Phosphate [cytosol] + H+ [cytosol] + 3 Na+ [cytosol]

44. (E)-Octaprenyl-Diphosphate:Isopentenyl-Diphosphate Octaprenyltranstransferase (rxn05028_c), EC 2.5.1.-, 2.5.1.84, 2.5.1.85
   Isopentenyldiphosphate + Farnesylfarnesylgeraniol → Solanesyl diphosphate + PPi + H+  (cytosol)

45. OPPSYN-RXN (rxn38904_c), EC 2.5.1.-
   Isopentenyldiphosphate + Solanesyl diphosphate → (2E,6E,10E,14E,18E,22E,26E,30E,34E)-3,7,11,15,19,23,27,31,35,39-decamethyltetraconta-2,6,10,14,18,22,26,30,34,38-decaen-1-yl diphosphate + PPi + H+  (cytosol)

46. undecaprenyl-diphosphate synthase (rxn30322_c)
   Isopentenyldiphosphate + (2E,6E,10E,14E,18E,22E,26E,30E,34E)-3,7,11,15,19,23,27,31,35,39-decamethyltetraconta-2,6,10,14,18,22,26,30,34,38-decaen-1-yl diphosphate → PPi + H+ + Bactoprenyl diphosphate  (cytosol)

47. undecaprenyl-diphosphate synthase (rxn30323_c)
   (E,E,E,E,E,E,E,Z,Z) Decaprenyl diphosphate + Isopentenyldiphosphate ⇌ PPi + H+ + Bactoprenyl diphosphate  (cytosol)

48. rxn41598_c, EC 1.18.6.2
   40 H2O + 40 ATP + N2 + 12 Reduced-ferredoxins ⇌ 40 ADP + 40 Phosphate + 2 NH3 + 26 H+ + 3 H2 + 12 Oxidized-ferredoxins  (cytosol)

49. Phosphatidylglycerol synthase (n-C14:0) (rxn09109_c), EC 2.7.8.5
   CDP-1,2-ditetradecanoylglycerol + Glycerol-3-phosphate ⇌ CMP + Phosphatidylglycerophosphate ditetradecanoyl  (cytosol)

50. Lipid composition (lipid_rxn)
   0.005 Phosphatidylglycerophosphate ditetradecanoyl + 0.005 Phosphatidylglycerophosphate dihexadecanoyl + 0.005 Diglucosyl-1,2 dimyristoylglycerol + 0.005 Monoglucosyl-1,2 dimyristoylglycerol + 0.005 Phosphatidylglycerol dioctadecanoyl + 0.005 Diglucosyl-1,2 dipalmitoylglycerol + 0.005 Monoglucosyl-1,2 dipalmitoylglycerol → Lipid  (cytosol)

51. 5',5'''-P-1,P-4-tetraphosphate phosphorylase (rxn12854_c)
   ADP + GTP + H+ ⇌ H2O + Phosphate + AppppA  (cytosol)

52. Phosphatidylglycerol synthase (n-C16:0) (rxn09111_c), EC 2.7.8.5
   Glycerol-3-phosphate + CDP-1,2-dihexadecanoylglycerol ⇌ CMP + Phosphatidylglycerophosphate dihexadecanoyl  (cytosol)

53. Peptidoglycan synthesis (peptidoglycan_rxn)
   Undecaprenyl-diphospho-N-acetylmuramoyl-(N-acetylglucosamine)-L-alanyl-gamma-D-glutamyl-L-lysyl-D-alanyl-D-alanine + Undecaprenyl-diphospho-N-acetylmuramoyl--N-acetylglucosamine-L-ala-D-glu-meso-2-6-diaminopimeloyl-D-ala-D-ala + 4 ATP + H2O → generic peptidoglycan (mass) + Bactoprenyl diphosphate + 0.5 D-Alanine + 4 ADP + 4 Phosphate  (cytosol)

54. Gram positive cell wall biosynthesis (GmPos_cellwall)
   0.05 Teichoic acid + 1.5 generic peptidoglycan (mass) → Cell Wall polymer  (cytosol)

55. Teichoic acid biosynthesis (teichoicacid_rxn)
   N-Acetyl-beta-D-mannosaminyl-1,4-N-acetyl-D- glucosaminyldiphosphoundecaprenol + CDPglycerol → Teichoic acid + CMP  (cytosol)

56. myristoyl-UDP-glucosyltransferase (monoglucosyl) (rxn10281_c)
   UDP-glucose + 1,2-Diacyl-sn-glycerol ditetradecanoyl ⇌ UDP + Monoglucosyl-1,2 dimyristoylglycerol  (cytosol)

57. myristoyl-UDP-glucosyltransferase (diglucosyl) (rxn10272_c)
   UDP-glucose + Monoglucosyl-1,2 dimyristoylglycerol ⇌ UDP + Diglucosyl-1,2 dimyristoylglycerol  (cytosol)

58. Fatty acid oxidation (double bond on odd num. carbon), peroxisomal (rxn09471_c)
   6 H2O + 6 NAD + 5 O2 + 6 CoA + Tetradecenoyl-CoA ⇌ 6 NADH + 7 Acetyl-CoA + 5 H2O2 + 7 H+  (cytosol)

59. fatty acid oxidation (tetradecansoyl-CoA), peroxisomal (rxn09463_c)
   Lignoceroyl-CoA + 3 H2O + 3 NAD + 3 O2 + 3 CoA ⇌ 3 NADH + 3 Acetyl-CoA + 3 H2O2 + 3 H+ + strcoa  (cytosol)

60. Fatty acid oxidation (double bond on odd num. carbon), peroxisomal (rxn09467_c)
   Octadecenoyl-CoA + 8 H2O + 8 NAD + 7 O2 + 8 CoA ⇌ 8 NADH + 9 Acetyl-CoA + 7 H2O2 + 9 H+  (cytosol)

61. stearoyl-CoA desaturase (n-C18:0CoA -> n-C18:1CoA) (rxn09458_c)
   NADPH + O2 + 2 H+ + strcoa ⇌ 2 H2O + NADP + Octadecenoyl-CoA  (cytosol)

62. stearoyl-1-acylglycerol-3-phosphate O-acyltransferase (rxn10213_c), EC 2.3.1.51
   H+ + strcoa + 1-octadecanoyl-sn-glycerol 3-phosphate ⇌ CoA + 1,2-dioctadecanoyl-sn-glycerol 3-phosphate  (cytosol)

63. cardiolipin hydrolase (periplasm, n-C18:0) (rxn08224_c)
   cardiolipin tetraoctadecanoyl + H2O ⇌ 1,2-dioctadecanoyl-sn-glycerol 3-phosphate + Phosphatidylglycerol dioctadecanoyl  (cytosol)

64. cardiolipin synthase (periplasmic, n-C18:0) (rxn08231_c)
   2 Phosphatidylglycerol dioctadecanoyl ⇌ Glycerol + cardiolipin tetraoctadecanoyl  (cytosol)

65. acyl carrier protein synthase, mitochondrial (rxn09532_c)
   H2O + CoA → Adenosine 3-5-bisphosphate + 2 H+ + Phosphopantetheine  (cytosol)

66. 3'(2'),5'-BISPHOSPHATE-NUCLEOTIDASE-RXN (rxn32810_c), EC 3.1.3.7
   Adenosine 3-5-bisphosphate + H2O → Phosphate + AMP  (cytosol)
   Genes: dal:Dalk_2742 or gva:HMPREF0424_0442 or kst:KSMBR1_2007

67. Ornithine Ketoacid Aminotransferase (rxn38906_c), EC 2.6.1.13
   Glyoxalate + Ornithine ⇌ Glycine + L-Glutamate5-semialdehyde  (cytosol)

68. DNA replication (dna_rxn)
   TTP + dATP + 0.5 dCTP + 0.5 dGTP + 4 ATP + H2O → DNA replication + 4 ADP + 4 Phosphate + PPi  (cytosol)

69. Glycerol-3-Phosphate: Acyl-Coa Acyltransferase (16:0) (rxn10202_c), EC 2.3.1.15
   H+ + Glycerol-3-phosphate + Palmitoyl-CoA ⇌ CoA + 1-hexadecanoyl-sn-glycerol 3-phosphate  (cytosol)

70. CTP:Sedoheptulose 7-phosphate 1-phosphotransferase (rxn01346_c), EC 2.7.1.11
   CTP + Sedoheptulose7-phosphate ⇌ H+ + CDP + Sedoheptulose 1,7-bisphosphate  (cytosol)

71. UTP:Sedoheptulose 7-phosphate 1-phosphotransferase (rxn01347_c), EC 2.7.1.11
   UTP + Sedoheptulose7-phosphate ⇌ UDP + H+ + Sedoheptulose 1,7-bisphosphate  (cytosol)

72. rxn11511 (rxn11511_c), EC 3.5.-.-
   H2O + Fructoselysine 6-phosphate ⇌ L-Lysine + D-glucose-6-phosphate  (cytosol)

73. aminopeptidase (pro-gly) (rxn08133_c), EC 3.4.11.2
   L-Prolinylglycine + H2O → Glycine + 2 H+ + L-Proline  (cytosol)

74. RNA transcription (rna_rxn)
   0.5 CTP + 0.5 UTP + 2 ATP + 0.5 GTP + H2O → RNA transcription + 2 ADP + 2 Phosphate + PPi  (cytosol)

75. Pyridoxal 5'-Phosphate Synthase (Glutamine Hydrolyzing) (rxn23024_c), EC 4.3.3.6
   NH3 + ribose-5-phosphate + Glyceraldehyde3-phosphate → 4 H2O + Phosphate + Pyridoxal phosphate + H+  (cytosol)

76. Decaprenyl diphosphate synthase (rxn39069_c)
   7 Isopentenyldiphosphate + Farnesyldiphosphate ⇌ 7 PPi + 7 H+ + (E,E,E,E,E,E,E,Z,Z) Decaprenyl diphosphate  (cytosol)

77. rxn41610_c
   Phosphate + Celloheptaose ⇌ Glucose-1-phosphate + Maltohexaose  (cytosol)

78. Maltodextrin phosphorylase (maltopentaose) (rxn08941_c)
   Maltopentaose + Phosphate ⇌ Glucose-1-phosphate + Maltotetraose  (cytosol)

79. Maltodextrin phosphorylase (maltohexaose) (rxn08942_c)
   Maltohexaose + Phosphate ⇌ Glucose-1-phosphate + Maltopentaose  (cytosol)

80. L-aspartate oxidase (rxn13812_c)
   FAD + L-Aspartate + Glycerone-phosphate → 2 H2O + Phosphate + H+ + FADH2 + Quinolinate  (cytosol)

81. Nicotinate Nucleotide Pyrophosphate Phosphoribosyltransferase Carboxylating (rxn31437_c)
   3 Quinolinate + H+ + 5 PRPP → 6 PPi + 13 CO + 3 Nicotinate ribonucleotide  (cytosol)

82. palmitoyl-UDP-glucosyltransferase (monoglucosyl) (rxn10280_c)
   UDP-glucose + 1,2-Diacyl-sn-glycerol dihexadecanoyl ⇌ UDP + Monoglucosyl-1,2 dipalmitoylglycerol  (cytosol)

83. palmitoyl-UDP-glucosyltransferase (diglucosyl) (rxn10271_c)
   Monoglucosyl-1,2 dipalmitoylglycerol + UDP-glucose ⇌ Diglucosyl-1,2 dipalmitoylglycerol + UDP  (cytosol)

84. Nitric Oxide,Nad(P)H:Oxygen Oxidoreductase (rxn20769_c), EC 1.14.12.17
   NADH-P-OR-NOP + 2 O2 + 2 NO ⇌ NAD(P)+ + H+ + 2 Nitrate  (cytosol)

85. fatty-acid--CoA ligase (n-C24:0), peroxisomal (rxn09446_c)
   ATP + CoA + tetracosanoate → Lignoceroyl-CoA + PPi + AMP + H+  (cytosol)

86. nitric oxide, NADPH2:oxygen oxidoreductase (rxn03991_c), EC 1.14.12.17
   NADPH + 2 O2 + 2 NO → NADP + H+ + 2 Nitrate  (cytosol)

87. Hydrogen selenide:NADP+ oxidoreductase (rxn06418_c), EC 1.8.1.2
   3 H2O + 3 NADPH + Selenide ⇌ 3 NADP + 10 H+ + Selenite  (cytosol)

88. Cyanoglycoside glucohydrolase (rxn32425_c), EC 3.2.1.21
   Cyanoglycoside + H2O ⇌ Cyanohydrin + D-Glucose  (cytosol)
   Genes: noa:BKM31_32915 or now:GBF35_11770

89. B-Galactosidase (rxn29965_c), EC 3.2.1.108, 3.2.1.23
   Galactose + D-Glucose → LACT + H2O  (cytosol)
   Genes: bbf:BBB_0459 or bbp:BBPR_0482

90. UDPglucose:(S)-4-hydroxymandelonitrile beta-D-glucosyltransferase (rxn06822_c), EC 2.4.1.178, 2.4.1.63, 2.4.1.85
   UDP-glucose + Cyanohydrin ⇌ Cyanoglycoside + UDP  (cytosol)